B_hansenii (behzadk/ParaGEM): Aromatic Compound degradation
Organism: an organism or community that the file does not name
4 reactions.
The model file names no subsystems; reactions are grouped by the subsystem or pathway that their identifiers have in BiGG, VMH, KEGG or MetaCyc, so a group may be only a fragment of its pathway.

1. Benzoate CoA ligase (BCOALIG), EC 6.2.1.25
   ATP + CoA + 4 H+ + Benzoate => AMP + Diphosphate + Benzoyl-CoA  (cytosol)

2. Benzoylsuccinyl-CoA thiolase (BSCT)
   CoA + 4 H+ + O-Succinylbenzoyl-CoA <=> Succinyl-CoA + Benzoyl-CoA  (cytosol)

3. Succinyl:4-hydroxybenzoate CoA transferase (SUCBZT2)
   4-Hydroxybenzoate + Succinyl-CoA <=> Succinate + 4 hydroxybenoyl CoA  (cytosol)

4. 4-hydroxybenzoylCoA reducatse (4HBZR)
   6 H+ + 4 hydroxybenoyl CoA + Ferredoxin (reduced form 4:2) => H2O + Benzoyl-CoA + Ferredoxin (oxidized form 4:2)  (cytosol)